Metabolic pathways - Aeromonas caviae (part 6 of 7)
KEGG pathway acav01100
Organism: Aeromonas caviae (Prokaryotes > Bacteria > other Gammaproteobacteria > Aeromonas)
The steps and any description are KEGG's general ones. This genome's genes are matched to them by orthology.
Only part of this genome's gene assignments is listed here.

Further reactions:
- Xanthosine <=> Xanthine. Xanthosine + Orthophosphate <=> Xanthine + alpha-D-Ribose 1-phosphate (R02297, EC 2.4.2.1). Catalysed by purine-nucleoside phosphorylase: deoD; purine/pyrimidine-nucleoside phosphorylase: VI35_10355.
- dGTP <=> Deoxyguanosine. dGTP + H2O <=> Deoxyguanosine + Triphosphate (R01856, EC 3.1.5.1). Catalysed by dGTPase: VI35_16670.
- Deoxyguanosine <=> dGMP. dGMP + H2O <=> Deoxyguanosine + Orthophosphate (R01968, EC 3.1.3.5, 3.1.3.89). Catalysed by 5'-nucleotidase: VI35_09400; 5'-nucleotidase: VI35_12665; 5'-deoxynucleotidase: VI35_09890; 5'-nucleotidase / UDP-sugar diphosphatase: ushA.
- Deoxyguanosine <=> Guanine. Deoxyguanosine + Orthophosphate <=> Guanine + 2-Deoxy-D-ribose 1-phosphate (R01969, EC 2.4.2.1). Catalysed by purine-nucleoside phosphorylase: deoD.
- GTP <=> dGTP. GTP + Formate <=> dGTP + CO2 + H2O (R11633, EC 1.1.98.6). Catalysed by ribonucleoside-triphosphate reductase (formate): VI35_15305.
- Tetrahydrofolate <=> 10-Formyltetrahydrofolate. 10-Formyltetrahydrofolate + H2O <=> Formate + Tetrahydrofolate (R00944, EC 3.5.1.10). Catalysed by formyltetrahydrofolate deformylase: purU (VI35_14925).
- Tetrahydrofolate <=> 10-Formyltetrahydrofolate. L-Methionyl-tRNA + 10-Formyltetrahydrofolate <=> Tetrahydrofolate + N-Formylmethionyl-tRNA (R03940, EC 2.1.2.9). Catalysed by methionyl-tRNA formyltransferase: VI35_20145.
- Tetrahydrofolate <=> 5,10-Methenyltetrahydrofolate. 5'-Phosphoribosylglycinamide + 5,10-Methenyltetrahydrofolate + H2O <=> 5'-Phosphoribosyl-N-formylglycinamide + Tetrahydrofolate (R04326, EC 2.1.2.2). Catalysed by phosphoribosylglycinamide formyltransferase 1: VI35_13550.
- Thiosulfate <=> Sulfite. Thiosulfate + Cyanide ion <=> Sulfite + Thiocyanate (R01931, EC 2.8.1.1). Catalysed by thiosulfate sulfurtransferase: VI35_20885.
- AMP <=> Adenine. AMP + H2O <=> Adenine + D-Ribose 5-phosphate (R00182, EC 3.2.2.4). Catalysed by pyrimidine/purine-5'-nucleotide nucleosidase: VI35_15645.
- Adenosine <=> Adenine. Adenosine + Orthophosphate <=> Adenine + alpha-D-Ribose 1-phosphate (R01561, EC 2.4.2.1). Catalysed by purine-nucleoside phosphorylase: deoD; purine-nucleoside/S-methyl-5'-thioadenosine phosphorylase / adenosine deaminase: VI35_01115; purine/pyrimidine-nucleoside phosphorylase: VI35_10355.
- AMP <=> Adenine. AMP + Diphosphate <=> Adenine + 5-Phospho-alpha-D-ribose 1-diphosphate (R00190, EC 2.4.2.7). Catalysed by adenine phosphoribosyltransferase: VI35_10625.
- ATP <=> AMP. ATP + H2O <=> AMP + Diphosphate (R00087, EC 3.6.1.9). Catalysed by nucleoside triphosphate diphosphatase: VI35_03340.
- ATP <=> 3',5'-Cyclic AMP. ATP <=> 3',5'-Cyclic AMP + Diphosphate (R00089, EC 4.6.1.1). Catalysed by adenylate cyclase, class 1: VI35_19100; adenylate cyclase, class 2: VI35_11480.
- 3',5'-Cyclic AMP <=> AMP. 3',5'-Cyclic AMP + H2O <=> AMP (R00191, EC 3.1.4.53). Catalysed by 3',5'-cyclic-AMP phosphodiesterase: VI35_18720.
- dATP <=> dADP. dATP + Pyruvate <=> dADP + Phosphoenolpyruvate (R01138, EC 2.7.1.40). Catalysed by pyruvate kinase: VI35_09285, pyk, VI35_14480.
- dADP <=> dAMP. ATP + dAMP <=> ADP + dADP (R01547, EC 2.7.4.3). Catalysed by adenylate kinase: VI35_08620.
- dAMP <=> Deoxyadenosine. dAMP + H2O <=> Deoxyadenosine + Orthophosphate (R02088, EC 3.1.3.5, 3.1.3.89). Catalysed by 5'-nucleotidase: VI35_09400; 5'-nucleotidase: VI35_12665; 5'-deoxynucleotidase: VI35_09890; 5'-nucleotidase / UDP-sugar diphosphatase: ushA.
- Deoxyadenosine <=> Deoxyinosine. Deoxyadenosine + H2O <=> Deoxyinosine + Ammonia (R02556, EC 3.5.4.4). Catalysed by adenosine deaminase: VI35_20075.
- Deoxyadenosine <=> Adenine. Deoxyadenosine + Orthophosphate <=> Adenine + 2-Deoxy-D-ribose 1-phosphate (R02557, EC 2.4.2.1). Catalysed by purine-nucleoside phosphorylase: deoD.
- ATP <=> dATP. ATP + Formate <=> dATP + CO2 + H2O (R11634, EC 1.1.98.6). Catalysed by ribonucleoside-triphosphate reductase (formate): VI35_15305.
- L-Methionine <=> L-Methionine S-oxide. L-Methionine + Thioredoxin disulfide + H2O <=> L-Methionine S-oxide + Thioredoxin (R02025, EC 1.8.4.14). Catalysed by L-methionine (R)-S-oxide reductase: VI35_10955.
- 1-(5'-Phosphoribosyl)-5-amino-4-imidazolecarboxamide <=> 5-Amino-4-imidazolecarboxyamide. 1-(5'-Phosphoribosyl)-5-amino-4-imidazolecarboxamide + Diphosphate <=> 5-Amino-4-imidazolecarboxyamide + 5-Phospho-alpha-D-ribose 1-diphosphate (R04378, EC 2.4.2.7). Catalysed by adenine phosphoribosyltransferase: VI35_10625.
- Hypoxanthine <=> Adenine. Adenine + H2O <=> Hypoxanthine + Ammonia (R01244, EC 3.5.4.2). Catalysed by adenine deaminase: VI35_12660.
- Hypoxanthine <=> Deoxyinosine. Deoxyinosine + Orthophosphate <=> Hypoxanthine + 2-Deoxy-D-ribose 1-phosphate (R02748, EC 2.4.2.1). Catalysed by purine-nucleoside phosphorylase: deoD.
- IMP <=> Hypoxanthine. IMP + Diphosphate <=> Hypoxanthine + 5-Phospho-alpha-D-ribose 1-diphosphate (R01132, EC 2.4.2.8). Catalysed by hypoxanthine phosphoribosyltransferase: hpt.
- IMP <=> GMP. IMP + Ammonia + NADP+ <=> GMP + NADPH + H+ (R01134, EC 1.7.1.7). Catalysed by GMP reductase: VI35_05215.
- Dimethylallyl diphosphate <=> tRNA containing 6-isopentenyladenosine. Dimethylallyl diphosphate + tRNA adenine <=> Diphosphate + tRNA containing 6-isopentenyladenosine (R01122, EC 2.5.1.75). Catalysed by tRNA dimethylallyltransferase: VI35_16590.
- 3-Methyl-2-oxobutanoic acid <=> L-Valine. L-Valine + Pyruvate <=> 3-Methyl-2-oxobutanoic acid + L-Alanine (R01215, EC 2.6.1.66). Catalysed by valine--pyruvate aminotransferase: VI35_00045; alanine-synthesizing transaminase: VI35_07585.
- 3-Methyl-2-oxobutanoic acid <=> [Dihydrolipoyllysine-residue (2-methylpropanoyl)transferase] S-(2-methylpropanoyl)dihydrolipoyllysine. 3-Methyl-2-oxobutanoic acid + Enzyme N6-(lipoyl)lysine <=> [Dihydrolipoyllysine-residue (2-methylpropanoyl)transferase] S-(2-methylpropanoyl)dihydrolipoyllysine + CO2 (R01701, EC 1.2.4.4). Catalysed by 2-oxoisovalerate dehydrogenase E1 component subunit alpha: pdhA; 2-oxoisovalerate dehydrogenase E1 component subunit beta: VI35_13755.
- 2-Oxobutanoate <=> Propanoyl-CoA. 2-Oxobutanoate + CoA <=> Propanoyl-CoA + Formate (R06987, EC 2.3.1.54). Catalysed by formate C-acetyltransferase: pflB.
- 2-Oxobutanoate <=> 2-(alpha-Hydroxypropyl)thiamine diphosphate. 2-Oxobutanoate + Thiamin diphosphate <=> 2-(alpha-Hydroxypropyl)thiamine diphosphate + CO2 (R10996, EC 1.2.4.4). Catalysed by 2-oxoisovalerate dehydrogenase E1 component subunit alpha: pdhA; 2-oxoisovalerate dehydrogenase E1 component subunit beta: VI35_13755.
- 2-(alpha-Hydroxypropyl)thiamine diphosphate <=> Enzyme N6-(S-propyldihydrolipoyl)lysine. 2-(alpha-Hydroxypropyl)thiamine diphosphate + Enzyme N6-(lipoyl)lysine <=> Enzyme N6-(S-propyldihydrolipoyl)lysine + Thiamin diphosphate (R10997, EC 1.2.4.4). Catalysed by 2-oxoisovalerate dehydrogenase E1 component subunit alpha: pdhA; 2-oxoisovalerate dehydrogenase E1 component subunit beta: VI35_13755.
- (S)-3-Methyl-2-oxopentanoic acid <=> [Dihydrolipoyllysine-residue (2-methylpropanoyl)transferase] S-(2-methylbutanoyl)dihydrolipoyllysine. (S)-3-Methyl-2-oxopentanoic acid + Enzyme N6-(lipoyl)lysine <=> [Dihydrolipoyllysine-residue (2-methylpropanoyl)transferase] S-(2-methylbutanoyl)dihydrolipoyllysine + CO2 (R04225, EC 1.2.4.4). Catalysed by 2-oxoisovalerate dehydrogenase E1 component subunit alpha: pdhA; 2-oxoisovalerate dehydrogenase E1 component subunit beta: VI35_13755.
- (S)-2-Methylbutanoyl-CoA <=> [Dihydrolipoyllysine-residue (2-methylpropanoyl)transferase] S-(2-methylbutanoyl)dihydrolipoyllysine. (S)-2-Methylbutanoyl-CoA + Enzyme N6-(dihydrolipoyl)lysine <=> CoA + [Dihydrolipoyllysine-residue (2-methylpropanoyl)transferase] S-(2-methylbutanoyl)dihydrolipoyllysine (R03174, EC 2.3.1.168). Catalysed by 2-oxoisovalerate dehydrogenase E2 component (dihydrolipoyl transacylase): VI35_13750.
- D-Fructose <=> D-Fructose 6-phosphate. ATP + D-Fructose <=> ADP + D-Fructose 6-phosphate (R00760, EC 2.7.1.4). Catalysed by fructokinase: VI35_03190.
- D-Fructose 1-phosphate <=> Glycerone phosphate. D-Fructose 1-phosphate <=> Glycerone phosphate + D-Glyceraldehyde (R02568, EC 4.1.2.13). Catalysed by fructose-bisphosphate aldolase, class II: VI35_03205.
- D-Fructose 1-phosphate <=> D-Fructose 1,6-bisphosphate. ATP + D-Fructose 1-phosphate <=> ADP + D-Fructose 1,6-bisphosphate (R13203, EC 2.7.1.56). Catalysed by 1-phosphofructokinase: pfkB (VI35_11190).
- D-Fructose <=> D-Fructose 1-phosphate. Protein N(pi)-phospho-L-histidine + D-Fructose <=> Protein histidine + D-Fructose 1-phosphate (R03232, EC 2.7.1.202). Catalysed by fructose PTS system EIIBC or EIIC component: VI35_11185.
- alpha-D-Glucose <=> beta-D-Glucose (R01602, EC 5.1.3.3). Catalysed by aldose 1-epimerase: VI35_00950.
- beta-D-Glucose <=> beta-D-Glucose 6-phosphate. ATP + beta-D-Glucose <=> ADP + beta-D-Glucose 6-phosphate (R01600, EC 2.7.1.2). Catalysed by glucokinase: VI35_13910.
- beta-D-Glucose <=> beta-D-Glucose 6-phosphate. Polyphosphate + beta-D-Glucose <=> Polyphosphate + beta-D-Glucose 6-phosphate (R02187, EC 2.7.1.63). Catalysed by polyphosphate glucokinase: VI35_16620.
- alpha-D-Glucose 6-phosphate <=> alpha-D-Glucose. Protein N(pi)-phospho-L-histidine + D-Glucose <=> Protein histidine + alpha-D-Glucose 6-phosphate (R02738, EC 2.7.1.199). Catalysed by sugar PTS system EIIA component: VI35_14715; glucose PTS system EIICB or EIICBA component: VI35_15570.
- CTP <=> CMP. CTP + H2O <=> CMP + Diphosphate (R00515, EC 3.6.1.9, 3.6.1.-). Catalysed by nucleoside triphosphate diphosphatase: VI35_03340; nucleoside triphosphate pyrophosphatase: VI35_19390.
- CMP <=> Cytosine. CMP + H2O <=> Cytosine + D-Ribose 5-phosphate (R00510, EC 3.2.2.10). Catalysed by pyrimidine/purine-5'-nucleotide nucleosidase: VI35_15645.
- CMP <=> Cytidine. CMP + H2O <=> Cytidine + Orthophosphate (R00511, EC 3.1.3.5, 3.1.3.-). Catalysed by 5'-nucleotidase: VI35_09400; 5'-nucleotidase: VI35_12665; pyrimidine 5'-nucleotidase: VI35_11370; 5'-nucleotidase / UDP-sugar diphosphatase: ushA.
- Cytidine <=> Uridine. Cytidine + H2O <=> Uridine + Ammonia (R01878, EC 3.5.4.5). Catalysed by cytidine deaminase: VI35_08810.
- Uridine <=> Uracil. Uridine + H2O <=> Uracil + D-Ribose (R01080, EC 3.2.2.3, 3.2.2.8). Catalysed by pyrimidine-specific ribonucleoside hydrolase: VI35_06245.
- Uracil <=> Cytosine. Cytosine + H2O <=> Uracil + Ammonia (R00974, EC 3.5.4.1). Catalysed by cytosine/creatinine deaminase: VI35_21010.
- Uracil <=> Pseudouridine 5'-phosphate. Uracil + D-Ribose 5-phosphate <=> Pseudouridine 5'-phosphate + H2O (R01055, EC 4.2.1.70). Catalysed by pseudouridylate synthase: VI35_04510.
- Cytidine <=> Cytosine. Cytidine + H2O <=> Cytosine + D-Ribose (R02137, EC 3.2.2.8). Catalysed by pyrimidine-specific ribonucleoside hydrolase: VI35_06245.
- Cytidine <=> Cytosine. Cytidine + Orthophosphate <=> Cytosine + alpha-D-Ribose 1-phosphate (R02296, EC 2.4.2.2). Catalysed by purine/pyrimidine-nucleoside phosphorylase: VI35_10355.
- CMP <=> Cytidine. ATP + Cytidine <=> ADP + CMP (R00513, EC 2.7.1.48). Catalysed by uridine kinase: VI35_10745.
- CMP <=> Cytidine. UTP + Cytidine <=> UDP + CMP (R00516). Catalysed by uridine kinase: VI35_10745.
- CMP <=> Cytidine. GTP + Cytidine <=> GDP + CMP (R00517, EC 2.7.1.48). Catalysed by uridine kinase: VI35_10745.
- CMP <=> Cytidine. dATP + Cytidine <=> dADP + CMP (R01548). Catalysed by uridine kinase: VI35_10745.
- CMP <=> Cytidine. dGTP + Cytidine <=> dGDP + CMP (R02091). Catalysed by uridine kinase: VI35_10745.
- CMP <=> Cytidine. dCTP + Cytidine <=> dCDP + CMP (R02371). Catalysed by uridine kinase: VI35_10745.
- CMP <=> Cytidine. dUTP + Cytidine <=> dUDP + CMP (R02372). Catalysed by uridine kinase: VI35_10745.
- CDP <=> CMP. ATP + CMP <=> ADP + CDP (R00512, EC 2.7.4.25). Catalysed by CMP/dCMP kinase: VI35_12055.
- dCTP <=> dUTP. dCTP + H2O <=> dUTP + Ammonia (R02325, EC 3.5.4.13). Catalysed by dCTP deaminase: VI35_10750, dcd (VI35_20285).
- dUDP <=> dUMP. ATP + dUMP <=> ADP + dUDP (R02098, EC 2.7.4.9). Catalysed by dTMP kinase: VI35_10830.
- dUTP <=> UTP. UTP + Formate <=> dUTP + CO2 + H2O (R11635, EC 1.1.98.6). Catalysed by ribonucleoside-triphosphate reductase (formate): VI35_15305.
- CTP <=> dCTP. CTP + Formate <=> dCTP + CO2 + H2O (R11636, EC 1.1.98.6). Catalysed by ribonucleoside-triphosphate reductase (formate): VI35_15305.
- L-Serine <=> D-Serine (R00589, EC 5.1.1.10). Catalysed by amino-acid racemase: VI35_17105; amino-acid racemase: alr.
- L-Serine <=> 5,10-Methylenetetrahydromethanopterin. L-Serine + 5,6,7,8-Tetrahydromethanopterin <=> 5,10-Methylenetetrahydromethanopterin + Glycine + H2O (R09099, EC 2.1.2.1). Catalysed by glycine hydroxymethyltransferase: glyA.
- Chitin <=> N-Acetyl-D-glucosamine. Chitin + H2O <=> N-Acetyl-D-glucosamine + Chitin (R01206, EC 3.2.1.14). Catalysed by chitinase: VI35_16365.
- N-Acetyl-D-glucosamine <=> N-Acetyl-alpha-D-glucosamine 1-phosphate. N-Acetyl-D-glucosamine + ATP <=> N-Acetyl-alpha-D-glucosamine 1-phosphate + ADP (R08968, EC 2.7.1.162, 2.7.1.-). Catalysed by N-acetylmuramate 1-kinase: VI35_16490.
- Chitin <=> Chitobiose. Chitin + H2O <=> Chitobiose + Chitin (R02334, EC 3.2.1.14). Catalysed by chitinase: VI35_16365.
- Chitobiose <=> N-Acetyl-D-glucosamine. Chitobiose + H2O <=> 2 N-Acetyl-D-glucosamine (R00022, EC 3.2.1.52). Catalysed by hexosaminidase: VI35_06540.
- Uroporphyrinogen I <=> Coproporphyrinogen I. Uroporphyrinogen I <=> Coproporphyrinogen I + 4 CO2 (R04972, EC 4.1.1.37). Catalysed by uroporphyrinogen decarboxylase: VI35_03185.
- Heme O <=> Heme A. Heme O + H2O + 2 Acceptor <=> Heme A + 2 Reduced acceptor (R07412, EC 1.17.99.9). Catalysed by heme a synthase: VI35_02605.
- Hydroxyproline <=> L-1-Pyrroline-3-hydroxy-5-carboxylate. Hydroxyproline + NAD+ <=> L-1-Pyrroline-3-hydroxy-5-carboxylate + NADH + H+ (R03291, EC 1.5.1.2). Catalysed by pyrroline-5-carboxylate reductase: VI35_18125.
- Hydroxyproline <=> L-1-Pyrroline-3-hydroxy-5-carboxylate. Hydroxyproline + NADP+ <=> L-1-Pyrroline-3-hydroxy-5-carboxylate + NADPH + H+ (R03293, EC 1.5.1.2). Catalysed by pyrroline-5-carboxylate reductase: VI35_18125.
- alpha-D-Ribose 1-phosphate <=> D-Ribose 5-phosphate (R01057, EC 5.4.2.2, 5.4.2.7). Catalysed by phosphoglucomutase: VI35_06585; phosphopentomutase: VI35_18320.
- UMP <=> UTP. UTP + H2O <=> UMP + Diphosphate (R00662, EC 3.6.1.9, 3.6.1.-). Catalysed by nucleoside triphosphate diphosphatase: VI35_03340; nucleoside triphosphate pyrophosphatase: VI35_19390; UTP pyrophosphatase: VI35_09390.
- UMP <=> Uridine. UMP + H2O <=> Uridine + Orthophosphate (R00963, EC 3.1.3.5, 3.1.3.-). Catalysed by 5'-nucleotidase: VI35_09400; 5'-nucleotidase: VI35_12665; pyrimidine 5'-nucleotidase: VI35_11370; 5'-nucleotidase / UDP-sugar diphosphatase: ushA.
- UMP <=> Uracil. UMP + Diphosphate <=> Uracil + 5-Phospho-alpha-D-ribose 1-diphosphate (R00966, EC 2.4.2.9). Catalysed by uracil phosphoribosyltransferase: VI35_13540.
- UMP <=> Uridine. UTP + Uridine <=> UDP + UMP (R00967). Catalysed by uridine kinase: VI35_10745.
- UMP <=> Uridine. GTP + Uridine <=> GDP + UMP (R00968, EC 2.7.1.48). Catalysed by uridine kinase: VI35_10745.
- UMP <=> Uridine. ITP + Uridine <=> IDP + UMP (R00970). Catalysed by uridine kinase: VI35_10745.
- UMP <=> Uridine. dGTP + Uridine <=> dGDP + UMP (R01880). Catalysed by uridine kinase: VI35_10745.
- UMP <=> Uridine. dTTP + Uridine <=> dTDP + UMP (R02097). Catalysed by uridine kinase: VI35_10745.
- UMP <=> Uridine. dCTP + Uridine <=> dCDP + UMP (R02327). Catalysed by uridine kinase: VI35_10745.
- UMP <=> Uridine. dUTP + Uridine <=> dUDP + UMP (R02332). Catalysed by uridine kinase: VI35_10745.
- UMP <=> Uracil. UMP + H2O <=> Uracil + D-Ribose 5-phosphate (R12955, EC 3.2.2.10). Catalysed by pyrimidine/purine-5'-nucleotide nucleosidase: VI35_15645.
- Thiamin diphosphate <=> Thiamin monophosphate. Thiamin diphosphate + H2O <=> Thiamin monophosphate + Orthophosphate (R00615, EC 3.6.1.-). Catalysed by ribosome biogenesis GTPase / thiamine phosphate phosphatase: VI35_04235.
- Thiamin diphosphate <=> Thiamin triphosphate. Thiamin diphosphate + ADP <=> Thiamin triphosphate + AMP (R11319, EC 2.7.4.3). Catalysed by adenylate kinase: VI35_08620.
- Inositol 1-phosphate <=> myo-Inositol. Inositol 1-phosphate + H2O <=> myo-Inositol + Orthophosphate (R01185, EC 3.1.3.25). Catalysed by myo-inositol-1(or 4)-monophosphatase: VI35_12570.
- 2-Polyprenyl-6-methoxyphenol <=> 2-Polyprenyl-6-methoxy-1,4-benzoquinone. 2-Polyprenyl-6-methoxyphenol + Oxygen <=> 2-Polyprenyl-6-methoxy-1,4-benzoquinone + H2O (R08773, EC 1.14.13.-). Catalysed by 2-octaprenyl-6-methoxyphenol hydroxylase: VI35_12475.
- 2-Polyprenyl-6-methoxy-1,4-benzoquinone <=> 2-Polyprenyl-3-methyl-6-methoxy-1,4-benzoquinone. 2-Polyprenyl-6-methoxy-1,4-benzoquinone + S-Adenosyl-L-methionine <=> 2-Polyprenyl-3-methyl-6-methoxy-1,4-benzoquinone + S-Adenosyl-L-homocysteine (R08774). Catalysed by demethylmenaquinone methyltransferase / 2-methoxy-6-polyprenyl-1,4-benzoquinol methylase: VI35_21000.
- 2-Polyprenyl-3-methyl-6-methoxy-1,4-benzoquinone <=> 2-Polyprenyl-3-methyl-5-hydroxy-6-methoxy-1,4-benzoquinone. 2-Polyprenyl-3-methyl-6-methoxy-1,4-benzoquinone + Reduced acceptor + Oxygen <=> 2-Polyprenyl-3-methyl-5-hydroxy-6-methoxy-1,4-benzoquinone + Acceptor + H2O (R08775, EC 1.14.13.-). Catalysed by 3-demethoxyubiquinol 3-hydroxylase: ubiF.
- Links Ubiquinol and Ubiquinone. 2 Ubiquinol + Oxygen + 4 H+ <=> 2 Ubiquinone + 2 H2O + 4 H+ (R11325, EC 7.1.1.7). Catalysed by cytochrome bd ubiquinol oxidase subunit I: VI35_07070, VI35_17370; cytochrome bd ubiquinol oxidase subunit II: cydB (VI35_07075), cydB (VI35_17365).
- Links Ubiquinol and Ubiquinone. 2 Ubiquinol + Oxygen + 8 H+ <=> 2 Ubiquinone + 2 H2O + 8 H+ (R11335, EC 7.1.1.3). Catalysed by cytochrome o ubiquinol oxidase subunit II: VI35_14145.
- meso-2,6-Diaminoheptanedioate <=> UDP-N-acetylmuramoyl-L-alanyl-gamma-D-glutamyl-meso-2,6-diaminopimelate. ATP + UDP-N-acetylmuramoyl-L-alanyl-D-glutamate + meso-2,6-Diaminoheptanedioate <=> ADP + Orthophosphate + UDP-N-acetylmuramoyl-L-alanyl-gamma-D-glutamyl-meso-2,6-diaminopimelate (R02788, EC 6.3.2.13). Catalysed by UDP-N-acetylmuramoyl-L-alanyl-D-glutamate--2,6-diaminopimelate ligase: VI35_02225.
- UDP-N-acetylmuramoyl-L-alanyl-gamma-D-glutamyl-meso-2,6-diaminopimelate <=> UDP-N-acetylmuramoyl-L-alanyl-D-glutamyl-6-carboxy-L-lysyl-D-alanyl-D-alanine. ATP + UDP-N-acetylmuramoyl-L-alanyl-gamma-D-glutamyl-meso-2,6-diaminopimelate + D-Alanyl-D-alanine <=> ADP + Orthophosphate + UDP-N-acetylmuramoyl-L-alanyl-D-glutamyl-6-carboxy-L-lysyl-D-alanyl-D-alanine (R04617, EC 6.3.2.10). Catalysed by UDP-N-acetylmuramoyl-tripeptide--D-alanyl-D-alanine ligase: VI35_02230.
- UDP-N-acetylmuramoyl-L-alanyl-D-glutamyl-6-carboxy-L-lysyl-D-alanyl-D-alanine <=> Undecaprenyl-diphospho-N-acetylmuramoyl-L-alanyl-D-glutamyl-meso-2,6-diaminopimeloyl-D-alanyl-D-alanine. UDP-N-acetylmuramoyl-L-alanyl-D-glutamyl-6-carboxy-L-lysyl-D-alanyl-D-alanine + di-trans,poly-cis-Undecaprenyl phosphate <=> UMP + Undecaprenyl-diphospho-N-acetylmuramoyl-L-alanyl-D-glutamyl-meso-2,6-diaminopimeloyl-D-alanyl-D-alanine (R05630, EC 2.7.8.13). Catalysed by phospho-N-acetylmuramoyl-pentapeptide-transferase: VI35_02235.
- Undecaprenyl-diphospho-N-acetylmuramoyl-L-alanyl-D-glutamyl-meso-2,6-diaminopimeloyl-D-alanyl-D-alanine <=> Undecaprenyl-diphospho-N-acetylmuramoyl-(N-acetylglucosamine)-L-alanyl-D-glutamyl-meso-2,6-diaminopimeloyl-D-alanyl-D-alanine. Undecaprenyl-diphospho-N-acetylmuramoyl-L-alanyl-D-glutamyl-meso-2,6-diaminopimeloyl-D-alanyl-D-alanine + UDP-N-acetyl-alpha-D-glucosamine <=> Undecaprenyl-diphospho-N-acetylmuramoyl-(N-acetylglucosamine)-L-alanyl-D-glutamyl-meso-2,6-diaminopimeloyl-D-alanyl-D-alanine + UDP (R05032, EC 2.4.1.227). Catalysed by UDP-N-acetylglucosamine--N-acetylmuramyl-(pentapeptide) pyrophosphoryl-undecaprenol N-acetylglucosamine transferase: murG (VI35_02250).
- UDP-glucose <=> D-Glucose 1-phosphate. UDP-glucose + H2O <=> UMP + D-Glucose 1-phosphate (R00287, EC 3.6.1.9). Catalysed by nucleoside triphosphate diphosphatase: VI35_03340.
- Sucrose <=> D-Glucose + D-Fructose. Sucrose + H2O <=> D-Fructose + D-Glucose (R00801, EC 3.2.1.20). Catalysed by alpha-glucosidase: VI35_00710.
- Cellobiose <=> D-Glucose. Cellobiose + H2O <=> 2 D-Glucose (R00306, EC 3.2.1.21). Catalysed by beta-glucosidase: VI35_10145.
- Cellodextrin <=> Cellobiose. Cellodextrin + (n-2) H2O <=> (n-2) D-Glucose + Cellobiose (R02887, EC 3.2.1.21). Catalysed by beta-glucosidase: VI35_10145.
- beta-D-Glucoside <=> D-Glucose. beta-D-Glucoside + H2O <=> D-Glucose + ROH (R03527, EC 3.2.1.21). Catalysed by beta-glucosidase: VI35_10145.
- O-Succinyl-L-homoserine <=> 2-Oxobutanoate. O-Succinyl-L-homoserine + H2O <=> 2-Oxobutanoate + Succinate + Ammonia (R00999, EC 2.5.1.48). Catalysed by cystathionine gamma-synthase: metB.
- O-Succinyl-L-homoserine <=> L-Homocysteine. O-Succinyl-L-homoserine + Hydrogen sulfide <=> L-Homocysteine + Succinate (R01288, EC 2.5.1.48). Catalysed by cystathionine gamma-synthase: metB.
- (Indol-3-yl)acetamide <=> Indole-3-acetate. (Indol-3-yl)acetamide + H2O <=> Indole-3-acetate + Ammonia (R03096, EC 3.5.1.4). Catalysed by amidase: VI35_17005.
- 3-Hydroxyanthranilate <=> Cinnavalininate. 2 3-Hydroxyanthranilate + 4 Oxygen <=> Cinnavalininate + 2 Superoxide + 2 Hydrogen peroxide + 2 H+ (R02670, EC 1.11.1.21, 1.11.1.6). Catalysed by catalase: VI35_01490; catalase-peroxidase: katG.
- Nicotinate D-ribonucleotide <=> Nicotinate. Nicotinate D-ribonucleotide + Diphosphate + ADP + Orthophosphate <=> Nicotinate + 5-Phospho-alpha-D-ribose 1-diphosphate + ATP + H2O + H+ (R01724, EC 6.3.4.21). Catalysed by nicotinate phosphoribosyltransferase: pncB (VI35_00555).
- Nicotinate <=> Nicotinamide. Nicotinamide + H2O <=> Nicotinate + Ammonia (R01268, EC 3.5.1.19). Catalysed by nicotinamidase/pyrazinamidase: VI35_00560.
- Nicotinate D-ribonucleotide <=> Deamino-NAD+. Deamino-NAD+ + H2O <=> AMP + Nicotinate D-ribonucleotide (R03004, EC 3.6.1.22, 3.6.1.9). Catalysed by NAD+ diphosphatase: VI35_03180; nucleoside triphosphate diphosphatase: VI35_03340.
- Nicotinate D-ribonucleotide <=> Nicotinate D-ribonucleoside. Nicotinate D-ribonucleotide + H2O <=> Nicotinate D-ribonucleoside + Orthophosphate (R03346, EC 3.1.3.5). Catalysed by 5'-nucleotidase: VI35_09400; 5'-nucleotidase: VI35_12665; 5'-nucleotidase / UDP-sugar diphosphatase: ushA.
- Nicotinate D-ribonucleoside <=> Nicotinate. Nicotinate D-ribonucleoside + Orthophosphate <=> Nicotinate + alpha-D-Ribose 1-phosphate + H+ (R02295, EC 2.4.2.1). Catalysed by purine-nucleoside phosphorylase: deoD.
- NAD+ <=> NADP+. ATP + NAD+ <=> ADP + NADP+ (R00104, EC 2.7.1.23). Catalysed by NAD+ kinase: VI35_14340.
- NAD+ <=> Nicotinamide. NAD+ + Histone N6-acetyl-L-lysine + H2O <=> Nicotinamide + Histone-L-lysine + O-Acetyl-ADP-ribose + H+ (R10633, EC 2.3.1.286). Catalysed by NAD-dependent protein deacetylase/lipoamidase: VI35_11075.
- NAD+ <=> Nicotinamide. NAD+ + Protein N6-acetyl-L-lysine + H2O <=> Nicotinamide + Protein lysine + O-Acetyl-ADP-ribose + H+ (R10634, EC 2.3.1.286). Catalysed by NAD-dependent protein deacetylase/lipoamidase: VI35_11075.
- NAD+ <=> NADP+. NADPH + NAD+ + H+ <=> NADP+ + NADH + H+ (R13176, EC 7.1.1.1). Catalysed by proton-translocating NAD(P)+ transhydrogenase subunit alpha: VI35_01085; proton-translocating NAD(P)+ transhydrogenase subunit beta: VI35_01090.
- dGDP <=> dGTP. dGTP + Pyruvate <=> dGDP + Phosphoenolpyruvate (R01858, EC 2.7.1.40). Catalysed by pyruvate kinase: VI35_09285, pyk, VI35_14480.
- dCDP <=> dCMP. ATP + dCMP <=> ADP + dCDP (R01665, EC 2.7.4.25). Catalysed by CMP/dCMP kinase: VI35_12055.
- Links Enzyme N6-(lipoyl)lysine + 4-Methyl-2-oxopentanoate and [Dihydrolipoyllysine-residue (2-methylpropanoyl)transferase] S-(3-methylbutanoyl)dihydrolipoyllysine. 4-Methyl-2-oxopentanoate + Enzyme N6-(lipoyl)lysine <=> [Dihydrolipoyllysine-residue (2-methylpropanoyl)transferase] S-(3-methylbutanoyl)dihydrolipoyllysine + CO2 (R01702, EC 1.2.4.4). Catalysed by 2-oxoisovalerate dehydrogenase E1 component subunit alpha: pdhA; 2-oxoisovalerate dehydrogenase E1 component subunit beta: VI35_13755.
- L-Alanine <=> Pyruvate. L-Alanine + NAD+ + H2O <=> Pyruvate + Ammonia + NADH + H+ (R00396, EC 1.4.1.1). Catalysed by alanine dehydrogenase: ald (VI35_09615).
- L-Alanine <=> D-Alanine (R00401, EC 5.1.1.1). Catalysed by alanine racemase: alr (VI35_16240).
- L-Citrulline <=> L-Arginine. L-Arginine + H2O <=> L-Citrulline + Ammonia (R00552, EC 3.5.3.6). Catalysed by arginine deiminase: arcA (VI35_01005).
- 4-Guanidinobutanamide <=> 4-Guanidinobutanoate. 4-Guanidinobutanamide + H2O <=> 4-Guanidinobutanoate + Ammonia (R03180, EC 3.5.1.4). Catalysed by amidase: VI35_17005.
- L-Arginine <=> D-Arginine (R00567, EC 5.1.1.10). Catalysed by amino-acid racemase: VI35_17105; amino-acid racemase: alr.
- 4-Guanidinobutanal <=> 4-Guanidinobutanoate. 4-Guanidinobutanal + NAD+ + H2O <=> 4-Guanidinobutanoate + NADH + H+ (R03177, EC 1.2.1.54). Catalysed by 4-guanidinobutyraldehyde dehydrogenase / NAD-dependent aldehyde dehydrogenase: VI35_20215.
- Indole <=> L-Tryptophan. L-Tryptophan + H2O <=> Indole + Pyruvate + Ammonia (R00673, EC 4.1.99.1). Catalysed by tryptophanase: tnaA (VI35_20810).
- Indole <=> L-Tryptophan. L-Serine + Indole <=> L-Tryptophan + H2O (R00674, EC 4.2.1.20). Catalysed by tryptophan synthase alpha chain: VI35_14050; tryptophan synthase beta chain: trpB.
- Pyridoxal phosphate <=> Pyridoxamine phosphate. Pyridoxamine phosphate + H2O + Oxygen <=> Pyridoxal phosphate + Ammonia + Hydrogen peroxide (R00277, EC 1.4.3.5). Catalysed by pyridoxamine 5'-phosphate oxidase: pdxH.
- Pyridoxamine phosphate <=> Pyridoxamine. ATP + Pyridoxamine <=> ADP + Pyridoxamine phosphate (R02493, EC 2.7.1.35). Catalysed by pyridoxine kinase: VI35_11500.
- D-Gluconic acid <=> 6-Phospho-D-gluconate. ATP + D-Gluconic acid <=> ADP + 6-Phospho-D-gluconate (R01737, EC 2.7.1.12). Catalysed by gluconokinase: idnK (VI35_20005).
- O-Phospho-L-serine <=> L-Cysteine. O-Phospho-L-serine + Hydrogen sulfide <=> L-Cysteine + Orthophosphate (R07274, EC 2.5.1.47). Catalysed by cysteine synthase: cysK.
- Thiamine <=> Thiamin monophosphate. ATP + Thiamine <=> ADP + Thiamin monophosphate (R02134, EC 2.7.1.89). Catalysed by thiamine kinase: VI35_08045.
- Thymine <=> Thymidine. Thymidine + Orthophosphate <=> Thymine + 2-Deoxy-D-ribose 1-phosphate (R01570, EC 2.4.2.2, 2.4.2.4). Catalysed by thymidine phosphorylase: deoA (VI35_18325); purine/pyrimidine-nucleoside phosphorylase: VI35_10355.
- Thymidine <=> dTMP. ATP + Thymidine <=> ADP + dTMP (R01567, EC 2.7.1.21). Catalysed by thymidine kinase: VI35_11985.
- dTTP <=> dTMP. dTTP + H2O <=> dTMP + Diphosphate (R11323, EC 3.6.1.9, 3.6.1.-). Catalysed by nucleoside triphosphate diphosphatase: VI35_03340; nucleoside triphosphate pyrophosphatase: VI35_19390.
- dTMP <=> Thymine. dTMP + H2O <=> Thymine + 2-Deoxy-D-ribose 1-phosphate (R12956, EC 3.2.2.10). Catalysed by pyrimidine/purine-5'-nucleotide nucleosidase: VI35_15645.
- Thymidine <=> dTMP. dTMP + H2O <=> Thymidine + Orthophosphate (R01569, EC 3.1.3.5, 3.1.3.89, 3.1.3.-). Catalysed by 5'-nucleotidase: VI35_09400; 5'-nucleotidase: VI35_12665; 5'-deoxynucleotidase: VI35_09890; pyrimidine 5'-nucleotidase: VI35_11370; 5'-nucleotidase / UDP-sugar diphosphatase: ushA.
- 7,8-Diaminononanoate <=> 8-Amino-7-(carboxyamino)nonanoate. 7,8-Diaminononanoate + CO2 <=> 8-Amino-7-(carboxyamino)nonanoate (R12933, EC 6.3.3.3). Catalysed by dethiobiotin synthetase: bioD.
- 3-Oxopimeloyl-CoA <=> Glutaryl-CoA. 3-Oxopimeloyl-CoA + CoA <=> Glutaryl-CoA + Acetyl-CoA (R05586, EC 2.3.1.16). Catalysed by acetyl-CoA acyltransferase: fadI, VI35_20685.
- Biotin <=> Biotinyl-5'-AMP. ATP + Biotin <=> Diphosphate + Biotinyl-5'-AMP (R01074, EC 6.3.4.15). Catalysed by BirA family transcriptional regulator, biotin operon repressor / biotin---[acetyl-CoA-carboxylase] ligase: VI35_01255.
- Biotinyl-5'-AMP <=> Holo-[carboxylase]. Biotinyl-5'-AMP + Apo-[carboxylase] <=> AMP + Holo-[carboxylase] (R05145, EC 6.3.4.15). Catalysed by BirA family transcriptional regulator, biotin operon repressor / biotin---[acetyl-CoA-carboxylase] ligase: VI35_01255.
- HCO3- <=> CO2. HCO3- + H+ <=> CO2 + H2O (R10092, EC 4.2.1.1). Catalysed by carbonic anhydrase: VI35_19545; carbonic anhydrase: VI35_04515.
- Maltose <=> D-Glucose. Maltose + H2O <=> 2 D-Glucose (R00028, EC 3.2.1.20). Catalysed by alpha-glucosidase: VI35_00710.
- Maltose <=> D-Glucose. Amylose + n D-Glucose <=> n Maltose (R05196, EC 2.4.1.25). Catalysed by 4-alpha-glucanotransferase: VI35_17225.
- Tetrahydrobiopterin <=> 4a-Hydroxytetrahydrobiopterin. L-Phenylalanine + Tetrahydrobiopterin + Oxygen <=> L-Tyrosine + 4a-Hydroxytetrahydrobiopterin (R07211, EC 1.14.16.1). Catalysed by phenylalanine-4-hydroxylase: VI35_09730.
- 4a-Hydroxytetrahydrobiopterin <=> Dihydrobiopterin. 4a-Hydroxytetrahydrobiopterin <=> Dihydrobiopterin + H2O (R04734, EC 4.2.1.96). Catalysed by 4a-hydroxytetrahydrobiopterin dehydratase: VI35_09735.
- Naringenin <=> Naringenin 7-O-beta-D-glucoside. Naringenin 7-O-beta-D-glucoside + H2O <=> Naringenin + beta-D-Glucose (R13081, EC 3.2.1.21). Catalysed by beta-glucosidase: VI35_10145.
- (S)-4-Hydroxymandelonitrile <=> Dhurrin. Dhurrin + H2O <=> (S)-4-Hydroxymandelonitrile + beta-D-Glucose (R10035, EC 3.2.1.21). Catalysed by beta-glucosidase: VI35_10145.
- Reduced FMN <=> Prenylated FMNH2. Dimethylallyl phosphate + Reduced FMN <=> Prenylated FMNH2 + Orthophosphate (R11225, EC 2.5.1.129). Catalysed by flavin prenyltransferase: VI35_03605.
- L-Ribulose 5-phosphate <=> L-Ribulose. ATP + L-Ribulose <=> ADP + L-Ribulose 5-phosphate (R02439, EC 2.7.1.16). Catalysed by L-ribulokinase: VI35_09345.
- S-(Hydroxymethyl)glutathione <=> S-Formylglutathione. S-(Hydroxymethyl)glutathione + NAD+ <=> S-Formylglutathione + NADH + H+ (R06983, EC 1.1.1.284). Catalysed by S-(hydroxymethyl)glutathione dehydrogenase / alcohol dehydrogenase: VI35_20330.
- S-Formylglutathione <=> Formate. S-Formylglutathione + H2O <=> Formate + Glutathione (R00527, EC 3.1.2.12). Catalysed by S-formylglutathione hydrolase: fghA (VI35_20335).
- Molybdoenzyme molybdenum cofactor <=> Guanylyl molybdenum cofactor. Molybdoenzyme molybdenum cofactor + GTP <=> Guanylyl molybdenum cofactor + Diphosphate (R11581, EC 2.7.7.77). Catalysed by molybdenum cofactor guanylyltransferase: VI35_14520.
- Ureidoacrylate <=> Aminoacrylate. Ureidoacrylate + H2O <=> Aminoacrylate + Carbamate (R09980, EC 3.5.1.110). Catalysed by ureidoacrylate peracid hydrolase: VI35_05135.
- Propanoate <=> Propanoyl-CoA. ATP + Propanoate + CoA <=> AMP + Diphosphate + Propanoyl-CoA (R00925, EC 6.2.1.1). Catalysed by acetyl-CoA synthetase: acs.
- D-Tagatose 6-phosphate <=> D-Tagatose 1,6-bisphosphate. D-Tagatose 6-phosphate + ATP <=> D-Tagatose 1,6-bisphosphate + ADP (R03236, EC 2.7.1.11). Catalysed by 6-phosphofructokinase 1: pfkA.
- D-Tagatose 6-phosphate <=> D-Tagatose 1,6-bisphosphate. CTP + D-Tagatose 6-phosphate <=> CDP + D-Tagatose 1,6-bisphosphate (R03237, EC 2.7.1.11). Catalysed by 6-phosphofructokinase 1: pfkA.
- D-Tagatose 6-phosphate <=> D-Tagatose 1,6-bisphosphate. UTP + D-Tagatose 6-phosphate <=> UDP + D-Tagatose 1,6-bisphosphate (R03238, EC 2.7.1.11). Catalysed by 6-phosphofructokinase 1: pfkA.
